Amino sugar and nucleotide sugar metabolism in Odoribacter splanchnicus
Subsystem of 28118.0 (lanl/friendlyNets), a genome-scale metabolic model of Odoribacter splanchnicus. It holds 11 reactions and 13 genes.
The model file names no subsystems; reactions are grouped by the subsystem or pathway that their identifiers have in BiGG, VMH, KEGG or MetaCyc, so a group may be only a fragment of its pathway.

1. UDP-N-acetylmuramate:NADP+ oxidoreductase, EC 1.1.1.158, 1.3.1.98
   NADP + UDP-MurNAc <=> UDP-N-acetylglucosamine enolpyruvate + NADPH + H+  (cytosol)
   Genes: SNV46283.1

2. D-Glucosamine 1-phosphate 1,6-phosphomutase, EC 5.4.2.10
   D-Glucosamine1-phosphate <=> D-Glucosamine phosphate  (cytosol)
   Genes: SNV35911.1

3. D-glucosamine-6-phosphate aminohydrolase (ketol isomerizing), EC 3.5.99.6
   H2O + D-Glucosamine phosphate => NH3 + D-fructose-6-phosphate  (cytosol)
   Genes: SNV38795.1

4. Acetyl-CoA:D-glucosamine-1-phosphate N-acetyltransferase, EC 2.3.1.157
   Acetyl-CoA + D-Glucosamine1-phosphate => N-Acetyl-D-glucosamine1-phosphate + CoA + H+  (cytosol)

5. UTP:N-acetyl-alpha-D-glucosamine-1-phosphate uridylyltransferase, EC 2.7.7.23
   UTP + N-Acetyl-D-glucosamine1-phosphate => PPi + UDP-N-acetylglucosamine  (cytosol)

6. UDP-N-acetyl-D-glucosamine 2-epimerase, EC 3.2.1.183, 5.1.3.14
   H2O + UDP-N-acetylglucosamine => N-Acetyl-D-mannosamine + UDP  (cytosol)
   Genes: SNV30082.1 or SNV40151.1 or SNV43149.1 or SNV30096.1

7. phosphoenolpyruvate:N-acetyl-D-mannosamine C-(1-carboxyvinyl)transferase (phosphate-hydrolysing, 2-carboxy-2-oxoethyl-forming), EC 2.5.1.56, 4.1.3.19
   H2O + Phosphoenolpyruvate + N-Acetyl-D-mannosamine => Neu5Ac + Phosphate  (cytosol)
   Genes: SNV24913.1

8. UDP-N-acetyl-D-glucosamine 2-epimerase, EC 5.1.3.14
   UDP-N-acetylglucosamine <=> UDP-N-acetyl-D-mannosamine  (cytosol)
   Genes: SNV30082.1 or SNV40151.1 or SNV43149.1 or SNV30096.1

9. UDP-N-acetyl-D-mannosamine:NAD+ 1-oxidoreductase, EC 1.1.1.-, 1.1.1.336
   UDP-N-acetyl-D-mannosamine + H2O + 2 NAD <=> UDP-N-acetyl-D-mannosaminouronate + 2 NADH + 3 H+  (cytosol)
   Genes: SNV43146.1 or SNV40147.1

10. Phosphoenolpyruvate:UDP-N-acetyl-D-glucosamine 1-carboxyvinyl-transferase, EC 2.5.1.7
   UDP-N-acetylglucosamine + Phosphoenolpyruvate => Phosphate + UDP-N-acetylglucosamine enolpyruvate  (cytosol)
   Genes: SNV43683.1

11. UDP-N-acetyl-D-glucosamine:NAD+ 6-oxidoreductase, EC 1.1.1.136
   H2O + 2 NAD + UDP-N-acetylglucosamine <=> UDP-N-acetyl-D-glucosaminouronate + 2 NADH + 3 H+  (cytosol)
   Genes: SNV46482.1 or SNV30136.1